Sulfur metabolism in Enterobacter hormaechei YT2
Subsystem of AGORA 1.03 Enterobacter hormaechei YT2, a genome-scale metabolic model of Enterobacter hormaechei YT2. It holds 9 reactions and 17 genes.

reaction | equation | compartment | EC | gene rule | PMID
APSRmq: Adenosine phosphosulfate reductase (Menaquinol) | Menaquinol 8 + Phosphoadenosine phosphosulfate => 2 H+ + Menaquinone 8 + adenosine 3,5-bismonophosphate(4-) + Sulfite | cytosol | - | 1259823.3.peg.302 | -
THSFST: Thiosulfate Sulfurtransferase | hydrogen cyanide + thiosulfate(2-) <=> H+ + Sulfite + thiocyanate | cytosol | - | g.25881.CDS.3586 | -
DMSORdmq: Dimethyl sulfoxide reductase (2-demethylmenaquinone) | 2-Demethylmenaquinol 8 [cytosol] + Dimethyl sulfoxide [extracellular space] => 2-Demethylmenaquinone 8 [cytosol] + Dimethyl sulfide [extracellular space] + H2O [extracellular space] | several | - | (1259823.3.peg.3192 and 1259823.3.peg.3193 and 1259823.3.peg.3194) or (1259823.3.peg.4123 and 1259823.3.peg.4124 and 1259823.3.peg.4125) or (1259823.3.peg.612 and 1259823.3.peg.613 and 1259823.3.peg.614) | -
DMSORmq: Dimethyl sulfoxide reductase (Menaquinol) | Dimethyl sulfoxide [extracellular space] + Menaquinol 8 [cytosol] => Dimethyl sulfide [extracellular space] + H2O [extracellular space] + Menaquinone 8 [cytosol] | several | - | (1259823.3.peg.3192 and 1259823.3.peg.3193 and 1259823.3.peg.3194) or (1259823.3.peg.4123 and 1259823.3.peg.4124 and 1259823.3.peg.4125) or (1259823.3.peg.612 and 1259823.3.peg.613 and 1259823.3.peg.614) | -
SADT2: Sulfate adenyltransferase | ATP + GTP + H2O + sulfate => 5-adenylyl sulfate(2-) + GDP + phosphate + Diphosphate | cytosol | 2.7.7.4 | 1259823.3.peg.305 or 1259823.3.peg.306 | -
TAUDO: Taurine dioxygenase | 2-Oxoglutarate + O2 + Taurine => Aminoacetaldehyde + CO2 + H+ + Sulfite + Succinate | cytosol | 1.14.11.17 | g.25881.CDS.2417 | -
TFMO2: FMN-dependent monooxygenase taurine | Reduced FMN + O2 + Taurine => Aminoacetaldehyde + FMN + H2O + H+ + Sulfite | cytosol | - | g.25881.CDS.3558 | -
PAAMOR: AMP,sulfite:thioredoxin-disulfide oxidoreductase(adenosine-5-phosphosulfate-forming) | H2O + Phosphoadenosine phosphosulfate + Reduced thioredoxin => AMP + 2 H+ + phosphate + Sulfite + Oxidized thioredoxin | cytosol | - | g.25881.CDS.45 | -
TRDRr: Thioredoxin reductase (EC 1.8.1.9) | H+ + NADPH + Oxidized thioredoxin <=> NADP+ + Reduced thioredoxin | cytosol | - | g.25881.CDS.3179 | -

Genes: 1259823.3.peg.302, 1259823.3.peg.3192, 1259823.3.peg.3193, 1259823.3.peg.3194, 1259823.3.peg.4123, 1259823.3.peg.4124, 1259823.3.peg.4125, 1259823.3.peg.612, 1259823.3.peg.613, 1259823.3.peg.614, g.25881.CDS.45, 1259823.3.peg.305, 1259823.3.peg.306, g.25881.CDS.2417, g.25881.CDS.3558, g.25881.CDS.3586, g.25881.CDS.3179